Bile acid metabolism in Sutterella wadsworthensis 2 1 59BFAA
Subsystem of AGORA2 Sutterella wadsworthensis 2 1 59BFAA, a genome-scale metabolic model of Sutterella wadsworthensis 2 1 59BFAA, version 2.01. It holds 3 reactions and 1 gene.

1. 7alpha,12alpha-dihydroxy-3-oxochol-4-enoate hydro-lyase
   7alpha,12alpha-Dihydroxy-3-oxochol-4-enoate <-> Water + 12alpha-Hydroxy-3-oxochola-4,6-dienoate  (cytosol)
   Genes: WP_005435758.1

2. Glycodeoxycholate hydrolysis by bile salt hydrolase (EC 3.5.1.24), periplasmatic
   Glycodeoxycholic Acid + Water -> deoxycholic acid + Glycine + proton  (periplasm)

3. Taurodeoxycholate hydrolysis by bile salt hydrolase (EC 3.5.1.24), periplasmatic
   Water + Taurodeoxycholic acid -> deoxycholic acid + Taurine  (periplasm)